One subsystem of allOutput (diCenzo-GC/S_meliloti_pSymA_swapping), a genome-scale metabolic model of an organism or community that the file does not name: 6 reactions and 11 genes.
The model file names no subsystems; reactions are grouped by the subsystem or pathway that their identifiers have in BiGG, VMH, KEGG or MetaCyc, so a group may be only a fragment of its pathway.

- Acetyl-CoA + Succinyl-CoA ⇌ CoA + 3-Oxoadipyl-CoA in the cytosol. Succinyl-CoA:acetyl-CoA C-acyltransferase (EC 2.3.1.-, 2.3.1.16, 2.3.1.174), encoded by Annotated_BL225C.CDS.13441.
- NAD + (3S)-3-Hydroxyadipyl-CoA ⇌ NADH + H+ + 3-Oxoadipyl-CoA in the cytosol. (S)-3-hydroxyacyl-CoA:NAD+ oxidoreductase (EC 1.1.1.157, 1.1.1.35), encoded by (Annotated_BL225C.CDS.9206 or Annotated_BL225C.CDS.7300) and Annotated_BL225C.CDS.7300.
- 2-Oxoglutarate + L-Phenylalanine ⇌ L-Glutamate + Phenylpyruvate in the cytosol. L-Phenylalanine:2-oxoglutarate aminotransferase (EC 2.6.1.1, 2.6.1.5, 2.6.1.57), encoded by Annotated_BL225C.CDS.10175 and (Annotated_BL225C.CDS.7813 or Annotated_BL225C.CDS.9625 or Annotated_BL225C.CDS.11992).
- O2 + Phenylpyruvate → CO2 + 2-Hydroxyphenylacetate in the cytosol. Phenylpyruvate:oxygen oxidoreductase (hydroxylating,decarboxylating) (EC 1.13.11.27), encoded by Annotated_BL225C.CDS.9905 or Annotated_BL225C.CDS.13449.
- H+ + L-Phenylalanine → CO2 + Phenethylamine in the cytosol. L-Phenylalanine carboxy-lyase (EC 4.1.1.28, 4.1.1.53), encoded by Annotated_BL225C.CDS.13690.
- NAD + H2O + alpha-Tolualdehyde ⇌ NADH + H+ + PACT in the cytosol. Phenylacetaldehyde:NAD+ oxidoreductase (EC 1.2.1.39, 1.2.1.5), encoded by Annotated_BL225C.CDS.11791.

Genes: Annotated_BL225C.CDS.13441, Annotated_BL225C.CDS.10175, Annotated_BL225C.CDS.7813, Annotated_BL225C.CDS.9625, Annotated_BL225C.CDS.11992, Annotated_BL225C.CDS.13690, Annotated_BL225C.CDS.9905, Annotated_BL225C.CDS.13449, Annotated_BL225C.CDS.11791, Annotated_BL225C.CDS.9206, Annotated_BL225C.CDS.7300

Subsystem: Phenylalanine metabolism